Cardiolipin Biosynthesis CL(16:0/18:1(9Z)/22:5(4Z,7Z,10Z,13Z,16Z)/18:1(9Z)) (SMP0068698, PW069711)

Organism: Mus musculus
Category: Metabolic

Description:
Cardiolipin (CL) is an important component of the inner mitochondrial membrane where it constitutes about 20% of the total lipid composition. It is essential for the optimal function of numerous enzymes that are involved in mitochondrial energy metabolism (Wikipedia). Cardiolipin biosynthesis occurs mainly in the mitochondria, but there also exists an alternative synthesis route for CDP-diacylglycerol that takes place in the endoplasmic reticulum. This second route may supplement this pathway. All membrane-localized enzymes are coloured dark green in the image. First, dihydroxyacetone phosphate (or glycerone phosphate) from glycolysis is used by the cytosolic enzyme glycerol-3-phosphate dehydrogenase [NAD(+)] to synthesize sn-glycerol 3-phosphate. Second, the mitochondrial outer membrane enzyme glycerol-3-phosphate acyltransferase esterifies an acyl-group to the sn-1 position of sn-glycerol 3-phosphate to form 1-acyl-sn-glycerol 3-phosphate (lysophosphatidic acid or LPA). Third, the enzyme 1-acyl-sn-glycerol-3-phosphate acyltransferase converts LPA into phosphatidic acid (PA or 1,2-diacyl-sn-glycerol 3-phosphate) by esterifying an acyl-group to the sn-2 position of the glycerol backbone. PA is then transferred to the inner mitochondrial membrane to continue cardiolipin synthesis. Fourth, magnesium-dependent phosphatidate cytidylyltransferase catalyzes the conversion of PA into CDP-diacylglycerol. Fifth, CDP-diacylglycerol--glycerol-3-phosphate 3-phosphatidyltransferase synthesizes phosphatidylglycerophosphate (PGP). Sixth, phosphatidylglycerophosphatase and protein-tyrosine phosphatase dephosphorylates PGP to form phosphatidylglycerol (PG). Last, cardiolipin synthase catalyzes the synthesis of cardiolipin by transferring a phosphatidyl group from a second CDP-diacylglycerol to PG. It requires a divalent metal cation cofactor.

Proteins:
Glycerol-3-phosphate acyltransferase 1, mitochondrial (Gpam, Q61586); Phosphatidylglycerophosphatase and protein-tyrosine phosphatase 1 (Ptpmt1, Q66GT5); CDP-diacylglycerol--glycerol-3-phosphate 3-phosphatidyltransferase, mitochondrial (Pgs1, Q8BHF7); Phosphatidate cytidylyltransferase 2 (Cds2, Q99L43); 1-acyl-sn-glycerol-3-phosphate acyltransferase epsilon (Agpat5, Q9D1E8); Cardiolipin synthase (CMP-forming) (Crls1, Q80ZM8); Glycerol-3-phosphate dehydrogenase [NAD(+)], cytoplasmic (Gpd1, P13707)

Metabolites:
CDP-DG(16:0/18:1(9Z)); CDP-DG(22:5(4Z,7Z,10Z,13Z,16Z)/18:1(9Z)); CL(16:0/18:1(9Z)/22:5(4Z,7Z,10Z,13Z,16Z)/18:1(9Z)); Coenzyme A; Cytidine monophosphate; Cytidine triphosphate; Dihydroxyacetone phosphate; Glycerol 3-phosphate; Hydrogen Ion; LPA(16:0/0:0); NAD; NADH; Oleoyl-CoA; PA(16:0/18:1(9Z)); PG(16:0/18:1(9Z)); PGP(16:0/18:1(9Z)); Palmityl-CoA; Phosphate; Pyrophosphate; Water

Reactions:
1. NADH + Dihydroxyacetone phosphate + Hydrogen Ion => NAD + Glycerol 3-phosphate; catalyst: Glycerol-3-phosphate dehydrogenase [NAD(+)], cytoplasmic (Gpd1)
2. Palmityl-CoA + Glycerol 3-phosphate => Coenzyme A + LPA(16:0/0:0); catalyst: Glycerol-3-phosphate acyltransferase 1, mitochondrial (Gpam)
3. Oleoyl-CoA + LPA(16:0/0:0) => Coenzyme A + PA(16:0/18:1(9Z)); catalyst: 1-acyl-sn-glycerol-3-phosphate acyltransferase epsilon (Agpat5)
4. Transport: PA(16:0/18:1(9Z)) [Mitochondrial Outer Membrane] => PA(16:0/18:1(9Z)) [Mitochondrial Inner Membrane]
5. PA(16:0/18:1(9Z)) + Cytidine triphosphate => CDP-DG(16:0/18:1(9Z)) + Pyrophosphate; catalyst: Phosphatidate cytidylyltransferase 2 (Cds2); EC 2.7.7.41
6. CDP-DG(16:0/18:1(9Z)) + Glycerol 3-phosphate => Cytidine monophosphate + PGP(16:0/18:1(9Z)); catalyst: CDP-diacylglycerol--glycerol-3-phosphate 3-phosphatidyltransferase, mitochondrial (Pgs1); EC 2.7.8.5
7. Water + PGP(16:0/18:1(9Z)) => PG(16:0/18:1(9Z)) + Phosphate; catalyst: Phosphatidylglycerophosphatase and protein-tyrosine phosphatase 1 (Ptpmt1)
8. CDP-DG(22:5(4Z,7Z,10Z,13Z,16Z)/18:1(9Z)) + PG(16:0/18:1(9Z)) => Cytidine monophosphate + CL(16:0/18:1(9Z)/22:5(4Z,7Z,10Z,13Z,16Z)/18:1(9Z)); catalyst: Cardiolipin synthase (CMP-forming) (Crls1)

Linked pathways:
Glycolysis via Dihydroxyacetone phosphate